One subsystem of iAF1260 (opencobra/m_model_collection), a genome-scale metabolic model of Escherichia coli str. K-12 substr. MG1655: 15 reactions and 9 genes.
The model file names no subsystems; reactions are grouped by the subsystem or pathway that their identifiers have in BiGG, VMH, KEGG or MetaCyc, so a group may be only a fragment of its pathway.

- 2 Undecaprenyl-diphospho-N-acetylmuramoyl-(N-acetylglucosamine)-L-ala-D-glu-meso-2,6-diaminopimeloyl-D-ala-D-ala [cytosol] -> 2 Undecaprenyl diphosphate [cytosol] + 2 H+ [cytosol] + two linked disacharide pentapeptide murein units (uncrosslinked, middle of chain) [periplasm]. murein polymerizing transglycosylase, encoded by mrcB or pbpC or mrcA.
- two linked disacharide pentapeptide murein units (uncrosslinked, middle of chain) -> D-Alanine + two disacharide linked murein units, pentapeptide crosslinked tetrapeptide (A2pm->D-ala) (middle of chain) in the periplasm. murein crosslinking transpeptidase 1A:(A2pm->D-ala) (periplasm), encoded by mrcA or ftsI or mrcB or mrdA.
- H2O + two disacharide linked murein units, pentapeptide crosslinked tetrapeptide (A2pm->D-ala) (middle of chain) -> D-Alanine + two disacharide linked murein units, tetrapeptide corsslinked tetrapeptide (A2pm->D-ala) (middle of chain) in the periplasm. murein D,D-carboxypeptidase (murein5px4p) (periplasm) (EC 3.4.16.4), encoded by dacD or dacA or dacC or dacB.
- H2O + two disacharide linked murein units, pentapeptide crosslinked tetrapeptide (A2pm->D-ala) (middle of chain) -> two disacharide linked murein units, tripeptide crosslinked tetrapeptide (A2pm->D-ala) (middle of chain) + D-Alanyl-D-alanine in the periplasm. murein L,D-carboxypeptidase (murein5px4p) (periplasm) (EC 3.4.17.13), no gene assigned.
- two linked disacharide pentapeptide murein units (uncrosslinked, middle of chain) -> two disacharide linked murein units, pentapeptide corsslinked tripeptide (A2pm->A2pm) (middle of chain) + D-Alanyl-D-alanine in the periplasm. murein crosslinking transpeptidase 1B:(A2pm->A2pm) (periplasm), encoded by mrcB or mrcA.
- H2O + two disacharide linked murein units, pentapeptide corsslinked tripeptide (A2pm->A2pm) (middle of chain) -> two disacharide linked murein units, tripeptide crosslinked tripeptide (A2pm->A2pm) (middle of chain) + D-Alanyl-D-alanine in the periplasm. murein L,D-carboxypeptidase (murein5px3p) (periplasm) (EC 3.4.17.13), no gene assigned.
- H2O + two linked disacharide pentapeptide murein units (uncrosslinked, middle of chain) -> D-Alanine + two linked disacharide pentapeptide and tetrapeptide murein units (uncrosslinked, middle of chain) in the periplasm. murein D,D-carboxypeptidase (murein5p5p) (periplasm) (EC 3.4.16.4), encoded by dacD or dacA or dacC or dacB.
- H2O + two linked disacharide pentapeptide and tetrapeptide murein units (uncrosslinked, middle of chain) -> D-Alanine + two linked disacharide tetrapeptide murein units (uncrosslinked, middle of chain) in the periplasm. murein D,D-carboxypeptidase (murein5p4p) (periplasm) (EC 3.4.16.4), encoded by dacD or dacA or dacC or dacB.
- H2O + two linked disacharide tetrapeptide murein units (uncrosslinked, middle of chain) -> D-Alanine + two linked disacharide tetrapeptide and tripeptide murein units (uncrosslinked, middle of chain) in the periplasm. murein L,D-carboxypeptidase (murein4p4p) (periplasm) (EC 3.4.17.13), no gene assigned.
- H2O + two linked disacharide tetrapeptide and tripeptide murein units (uncrosslinked, middle of chain) -> D-Alanine + two linked disacharide tripeptide murein units (uncrosslinked, middle of chain) in the periplasm. murein L,D-carboxypeptidase (murein4p3p) (periplasm) (EC 3.4.17.13), no gene assigned.
- H2O + two linked disacharide pentapeptide murein units (uncrosslinked, middle of chain) -> two linked disacharide pentapeptide and tripeptide murein units (uncrosslinked, middle of chain) + D-Alanyl-D-alanine in the periplasm. murein L,D-carboxypeptidase (murein5p5p) (periplasm) (EC 3.4.17.13), no gene assigned.
- H2O + two linked disacharide pentapeptide and tripeptide murein units (uncrosslinked, middle of chain) -> D-Alanine + two linked disacharide tetrapeptide and tripeptide murein units (uncrosslinked, middle of chain) in the periplasm. murein D,D-carboxypeptidase (murein5p3p) (periplasm) (EC 3.4.16.4), encoded by dacD or dacA or dacC or dacB.
- Undecaprenyl-diphospho-N-acetylmuramoyl-(N-acetylglucosamine)-L-ala-D-glu-meso-2,6-diaminopimeloyl-D-ala-D-ala [cytosol] + two linked disacharide pentapeptide murein units (uncrosslinked, middle of chain) [periplasm] -> Undecaprenyl diphosphate [cytosol] + H+ [cytosol] + three linked disacharide pentapeptide murein units (uncrosslinked, middle of chain) [periplasm]. murein polymerizing transglycosylase 2 (three linked units), encoded by mrcB or mrcA or pbpC.
- three linked disacharide pentapeptide murein units (uncrosslinked, middle of chain) -> 2 D-Alanine + three disacharide linked murein units (pentapeptide crosslinked tetrapeptide (A2pm->D-ala) tetrapeptide corsslinked tetrapeptide (A2pm->D-ala)) (middle of chain) in the periplasm. murein crosslinking transpeptidase 1A:(A2pm->D-ala) (periplasm), encoded by mrcB or ftsI or mrcA or mrdA.
- H2O + three disacharide linked murein units (pentapeptide crosslinked tetrapeptide (A2pm->D-ala) tetrapeptide corsslinked tetrapeptide (A2pm->D-ala)) (middle of chain) -> D-Alanine + three disacharide linked murein units (tetrapeptide crosslinked tetrapeptide (A2pm->D-ala) & tetrapeptide corsslinked tetrapeptide (A2pm->D-ala)) (middle of chain) in the periplasm. murein D,D-carboxypeptidase (murein5px4px4p) (periplasm) (EC 3.4.16.4), encoded by dacD or dacA or dacC or dacB.

Genes: mrcA, ftsI, mrcB, mrdA, dacD, dacA, dacC, dacB, pbpC

Subsystem: Murein Biosynthesis